One subsystem of L_lactis_310 (DriesClose/Validation-PaRMMoSaHN), a genome-scale metabolic model of an organism or community that the file does not name: 6 reactions and 3 genes.

1. mannitol:NAD+ 1-oxidoreductase, EC 1.1.1.255
   NAD + D-Mannitol <-> H+ + NADH + D-Mannose  (cytosol)
   Genes: MAHDIM_00590

2. ATP:D-mannose 6-phosphotransferase, EC 2.7.1.7
   ATP + D-Mannose -> H+ + ADP + D-mannose-6-phosphate  (cytosol)
   Genes: MAHDIM_11645

3. D-mannose-6-phosphate aldose-ketose-isomerase, EC 5.3.1.8
   D-mannose-6-phosphate <-> D-fructose-6-phosphate  (cytosol)
   Genes: MAHDIM_04595

4. D-mannose-6-phosphate aldose-ketose-isomerase, EC 5.3.1.8
   D-mannose-6-phosphate <-> 6-O-phosphonato-beta-D-fructofuranose  (cytosol)
   Genes: MAHDIM_04595

5. mannitol:NAD+ 1-oxidoreductase, EC 1.1.1.255
   NAD + D-Mannitol <-> H+ + NADH + ALPHA-D-MANNOSE  (cytosol)
   Genes: MAHDIM_00590

6. mannitol:NAD+ 1-oxidoreductase, EC 1.1.1.255
   NAD + D-Mannitol <-> H+ + NADH + beta-D-Mannose  (cytosol)
   Genes: MAHDIM_00590

Genes: MAHDIM_04595, MAHDIM_11645, MAHDIM_00590

Subsystem: mannitol degradation II